267747.3 (emmamglass/PATHGENN): Vitamin B6 metabolism
Organism: Cutibacterium acnes KPA171202
8 reactions and 7 genes.
The model file names no subsystems; reactions are grouped by the subsystem or pathway that their identifiers have in BiGG, VMH, KEGG or MetaCyc, so a group may be only a fragment of its pathway.
The model names genes by KEGG entries, such as rhk:Kim5_PC00514. These are probably homologs, not this organism's own genes.

1. NAD-dependent threonine 4-phosphate dehydrogenase (rxn03951_c), EC 1.1.1.262
   4-(Phosphonooxy)-threonine + NAD ⇌ 2-Amino-3-oxo-4-phosphonooxybutyrate + NADH + H+  (cytosol)
   Genes: rhk:Kim5_PC00514 or rhj:HZY79_12550

2. rxn05116 (rxn05116_c)
   H+ + 2-Amino-3-oxo-4-phosphonooxybutyrate → 3-Amino-2-oxopropyl phosphate + CO2  (cytosol)
   Genes: rhk:Kim5_PC00514 or rhj:HZY79_12550

3. 2.7.1.35 (Plastidal) (rxn38692_c), EC 2.7.1.-
   Pyridoxol + ATP ⇌ Pyridoxine phosphate + ADP + H+  (cytosol)
   Genes: pav:TIA2EST22_08410

4. 2.7.1.35 (Plastidal) (rxn38694_c)
   PM + ATP ⇌ Pyridoxamine phosphate + ADP + H+  (cytosol)
   Genes: pav:TIA2EST22_08410

5. PYRIDOXINE-4-DEHYDROGENASE-RXN (rxn38275_c), EC 1.1.1.65
   NADP + Pyridoxol ⇌ NADPH + H+ + Pyridoxal  (cytosol)
   Genes: thg:TCELL_1034 or pac:PPA0555

6. Rxnbwi-11.D (rxn38691_c), EC 2.7.1.35
   Pyridoxal + ATP ⇌ Pyridoxal phosphate + ADP + H+  (cytosol)
   Genes: pav:TIA2EST22_08410

7. O-Phospho-4-hydroxy-L-threonine:2-oxoglutarate aminotransferase (rxn03445_c), EC 2.6.1.52
   4-(Phosphonooxy)-threonine + 2-Oxoglutarate ⇌ 2-Oxo-3-hydroxy-4-phosphobutanoate + L-Glutamate  (cytosol)
   Genes: pac:PPA0483

8. O-Phospho-4-hydroxy-L-threonine phospho-lyase (adding water) (rxn03446_c), EC 4.2.3.1
   H2O + 4-(Phosphonooxy)-threonine → 4-Hydroxy-L-threonine + Phosphate  (cytosol)
   Genes: pak:HMPREF0675_4320